One subsystem of AGORA2 Escherichia coli KTE85, a genome-scale metabolic model of Escherichia coli KTE85, version 2.01: 12 reactions and 21 genes.

1. Alanyl Aminopeptidase (Cys-Gly), EC 3.4.11.1, 3.4.11.2, 3.4.11.23, 3.4.13.-, 3.4.13.18
   L-cysteinylglycine + H2O => L-cysteine + Glycine  (cytosol)
   Genes: (WP_001018194.1 or WGO_RS17165) or WGO_RS00190 or WGO_RS11190 or WGO_RS19455 or WGO_RS09850 or WGO_RS19960 or WGO_RS10510 or (WGO_RS19960 or WGO_RS24970)

2. Gamma-Glutamylcysteine Synthetase, EC 6.3.2.2
   ATP + L-cysteine + L-glutamate => ADP + gamma-L-Glutamyl-L-cysteine + H+ + phosphate  (cytosol)
   Genes: WP_001539417.1 or WP_001538426.1 or WGO_RS09195

3. Glutathione Synthetase, EC 6.3.2.3
   ATP + gamma-L-Glutamyl-L-cysteine + Glycine => ADP + Reduced glutathione + H+ + phosphate  (cytosol)
   Genes: WGO_RS07865

4. Glutathione: 15-HPETE oxidoreductase
   15(S)-HPETE(1-) + 2 Reduced glutathione <=> Oxidized glutathione + H2O + (15S)-15-Hydroxy-5,8,11-cis-13-trans-eicosatetraenoate  (cytosol)
   Genes: WGO_RS15285 or WP_001154199.1

5. glutathione disulfide reductase, EC 1.8.1.7
   2 Reduced glutathione + NADP+ <=> Oxidized glutathione + H+ + NADPH  (cytosol)
   Genes: WGO_RS04945

6. Glutathione Peroxidase, EC 1.11.1.9
   2 Reduced glutathione + Hydrogen peroxide => Oxidized glutathione + 2 H2O  (cytosol)
   Genes: (WGO_RS15285 or WP_001154199.1) or (WP_001154199.1 or WGO_RS15285)

7. Glutathione:poly(4-glutamyl-cysteinyl)glycine 4-glutamylcysteinyltransferase
   (gamma-Glutamylcysteine)n-glycine + Reduced glutathione <=> [Glu(-Cys)]n+1-Gly + Glycine  (cytosol)
   Genes: WP_001539983.1

8. 5-Oxoproline Amidohydrolase (ATP-Hydrolysing) (Ir), EC 3.5.2.9
   5-oxoprolinate + ATP + 2 H2O => ADP + L-glutamate + H+ + phosphate  (cytosol)
   Genes: WP_000105562.1 or WGO_RS07910

9. (5-Glutamyl)-peptide:amino-acid 5-glutamyltransferase, EC 2.3.2.2
   L-3-Cyanoalanine + L-glutamate + H+ <=> gamma-Glutamyl-beta-cyanoalanine + H2O  (cytosol)
   Genes: WGO_RS05180

10. (5-Glutamyl)-peptide:amino-acid 5-glutamyltransferase, EC 2.3.2.2
   L-3-Cyanoalanine + L-glutamate + 2 H+ => gamma-Glutamyl-3-aminopropiononitrile + CO2 + H2O  (cytosol)
   Genes: WGO_RS05180

11. Gamma-glutamyltransferase, EC 2.3.2.2
   L-cysteinylglycine + L-glutamate => Reduced glutathione + H2O  (cytosol)
   Genes: WGO_RS05180

12. trypanothione:hydroperoxide oxidoreductase
   N1,N8-Bis(glutathionyl)spermidine + Hydroperoxide <=> H2O + ROH + Trypanothione disulfide  (cytosol)
   Genes: WP_001068682.1

Subsystem: Glutathione metabolism